One subsystem of 2702.97 (emmamglass/Gardnerella_Pangenome), a genome-scale metabolic model of Gardnerella vaginalis: 3 reactions and 3 genes.
The model file names no subsystems; reactions are grouped by the subsystem or pathway that their identifiers have in BiGG, VMH, KEGG or MetaCyc, so a group may be only a fragment of its pathway.
The model names genes by KEGG entries, such as gvg:HMPREF0421_20056. These are probably homologs, not this organism's own genes.

reaction | equation | compartment | EC | gene rule | PMID
Fructose-Bisphosphate Aldolase, Putative | Glycerone-phosphate + Glyceraldehyde3-phosphate <-> D-fructose-1,6-bisphosphate | cytosol | 4.1.2.13 | gvg:HMPREF0421_20056 | -
D-Arabino-Hex-3-Ulose-6-Phosphate Isomerase | D-arabino-6-Phospho-hex-3-ulose <-> D-fructose-6-phosphate | cytosol | 5.3.1.27 | gvg:HMPREF0421_21239 | -
carbon-monoxide,water:ferredoxin oxidoreductase | Reducedferredoxin + CO2 + 3 H+ <-> CO + Oxidizedferredoxin + H2O | cytosol | 1.2.7.4 | cthm:CFE_0172 | -

Genes: gvg:HMPREF0421_20056, gvg:HMPREF0421_21239, cthm:CFE_0172

Subsystem: Methane metabolism